Pathway: Fatty acid degradation - Stutzerimonas stutzeri ATCC 17588 = LMG 11199
KEGG pathway psz00071
Organism: Stutzerimonas stutzeri ATCC 17588 = LMG 11199 (Prokaryotes > Bacteria > other Gammaproteobacteria > Stutzerimonas)
Derived from the reference map by orthology, which does not show that the pathway is active here.
Class: Metabolism > Lipid metabolism

beta-Oxidation (module M00087, complete in this genome):
Step 1: Palmitoyl-CoA => trans-Hexadec-2-enoyl-CoA. Palmitoyl-CoA + FAD <=> trans-Hexadec-2-enoyl-CoA + FADH2 (R01279, EC 1.3.8.7, 1.3.99.-). Catalysed by acyl-CoA dehydrogenase: PSTAB_2082, acd (PSTAB_1604), PSTAB_3524; acyl-CoA dehydrogenase: fadE (PSTAB_1551).
Step 2: trans-Hexadec-2-enoyl-CoA <=> (S)-3-Hydroxyhexadecanoyl-CoA. (S)-3-Hydroxyhexadecanoyl-CoA <=> trans-Hexadec-2-enoyl-CoA + H2O (R04738, EC 4.2.1.17). Catalysed by enoyl-CoA hydratase: PSTAB_1820; 3-hydroxyacyl-CoA dehydrogenase / enoyl-CoA hydratase / 3-hydroxybutyryl-CoA epimerase / enoyl-CoA isomerase: faoA (PSTAB_1620).
Step 3: (S)-3-Hydroxyhexadecanoyl-CoA <=> 3-Oxopalmitoyl-CoA. (S)-3-Hydroxyhexadecanoyl-CoA + NAD+ <=> 3-Oxopalmitoyl-CoA + NADH + H+ (R04737, EC 1.1.1.35). Catalysed by 3-hydroxyacyl-CoA dehydrogenase / enoyl-CoA hydratase / 3-hydroxybutyryl-CoA epimerase / enoyl-CoA isomerase: faoA; 3-hydroxyacyl-CoA dehydrogenase: PSTAB_0151.
Step 4: 3-Oxopalmitoyl-CoA <=> Tetradecanoyl-CoA + Acetyl-CoA. Tetradecanoyl-CoA + Acetyl-CoA <=> CoA + 3-Oxopalmitoyl-CoA (R03991, EC 2.3.1.16). Catalysed by acetyl-CoA acyltransferase: PSTAB_2403, fadA (PSTAB_1621).
Step 5: Tetradecanoyl-CoA => trans-Tetradec-2-enoyl-CoA. Tetradecanoyl-CoA + FAD <=> trans-Tetradec-2-enoyl-CoA + FADH2 (R03990, EC 1.3.8.7, 1.3.99.-). Catalysed by acyl-CoA dehydrogenase: PSTAB_2082, acd, PSTAB_3524; acyl-CoA dehydrogenase: fadE.
Step 6: trans-Tetradec-2-enoyl-CoA <=> (S)-3-Hydroxytetradecanoyl-CoA. (S)-3-Hydroxytetradecanoyl-CoA <=> trans-Tetradec-2-enoyl-CoA + H2O (R04740, EC 4.2.1.17). Catalysed by enoyl-CoA hydratase: PSTAB_1820; 3-hydroxyacyl-CoA dehydrogenase / enoyl-CoA hydratase / 3-hydroxybutyryl-CoA epimerase / enoyl-CoA isomerase: faoA.
Step 7: (S)-3-Hydroxytetradecanoyl-CoA <=> 3-Oxotetradecanoyl-CoA. (S)-3-Hydroxytetradecanoyl-CoA + NAD+ <=> 3-Oxotetradecanoyl-CoA + NADH (R04739, EC 1.1.1.35). Catalysed by 3-hydroxyacyl-CoA dehydrogenase / enoyl-CoA hydratase / 3-hydroxybutyryl-CoA epimerase / enoyl-CoA isomerase: faoA; 3-hydroxyacyl-CoA dehydrogenase: PSTAB_0151.
Step 8: 3-Oxotetradecanoyl-CoA <=> Lauroyl-CoA + Acetyl-CoA. Lauroyl-CoA + Acetyl-CoA <=> CoA + 3-Oxotetradecanoyl-CoA (R03858, EC 2.3.1.16). Catalysed by acetyl-CoA acyltransferase: PSTAB_2403, fadA.
Step 9: Lauroyl-CoA => 2-trans-Dodecenoyl-CoA. Lauroyl-CoA + FAD <=> 2-trans-Dodecenoyl-CoA + FADH2 (R03857, EC 1.3.8.7, 1.3.99.-). Catalysed by acyl-CoA dehydrogenase: PSTAB_2082, acd, PSTAB_3524; acyl-CoA dehydrogenase: fadE.
Step 10: 2-trans-Dodecenoyl-CoA <=> (S)-3-Hydroxydodecanoyl-CoA. (S)-3-Hydroxydodecanoyl-CoA <=> 2-trans-Dodecenoyl-CoA + H2O (R04170, EC 4.2.1.17). Catalysed by enoyl-CoA hydratase: PSTAB_1820; 3-hydroxyacyl-CoA dehydrogenase / enoyl-CoA hydratase / 3-hydroxybutyryl-CoA epimerase / enoyl-CoA isomerase: faoA.
Step 11: (S)-3-Hydroxydodecanoyl-CoA <=> 3-Oxododecanoyl-CoA. (S)-3-Hydroxydodecanoyl-CoA + NAD+ <=> 3-Oxododecanoyl-CoA + NADH + H+ (R04741, EC 1.1.1.35). Catalysed by 3-hydroxyacyl-CoA dehydrogenase / enoyl-CoA hydratase / 3-hydroxybutyryl-CoA epimerase / enoyl-CoA isomerase: faoA; 3-hydroxyacyl-CoA dehydrogenase: PSTAB_0151.
Step 12: 3-Oxododecanoyl-CoA <=> Decanoyl-CoA + Acetyl-CoA. Decanoyl-CoA + Acetyl-CoA <=> CoA + 3-Oxododecanoyl-CoA (R04742, EC 2.3.1.16). Catalysed by acetyl-CoA acyltransferase: PSTAB_2403, fadA.
Step 13: Decanoyl-CoA => trans-Dec-2-enoyl-CoA. Decanoyl-CoA + FAD <=> trans-Dec-2-enoyl-CoA + FADH2 (R04754, EC 1.3.8.7, 1.3.99.-). Catalysed by acyl-CoA dehydrogenase: PSTAB_2082, acd, PSTAB_3524; acyl-CoA dehydrogenase: fadE.
Step 14: trans-Dec-2-enoyl-CoA <=> (S)-Hydroxydecanoyl-CoA. (S)-Hydroxydecanoyl-CoA <=> trans-Dec-2-enoyl-CoA + H2O (R04744, EC 4.2.1.17). Catalysed by enoyl-CoA hydratase: PSTAB_1820; 3-hydroxyacyl-CoA dehydrogenase / enoyl-CoA hydratase / 3-hydroxybutyryl-CoA epimerase / enoyl-CoA isomerase: faoA.
Step 15: (S)-Hydroxydecanoyl-CoA <=> 3-Oxodecanoyl-CoA. (S)-Hydroxydecanoyl-CoA + NAD+ <=> 3-Oxodecanoyl-CoA + NADH + H+ (R04743, EC 1.1.1.35). Catalysed by 3-hydroxyacyl-CoA dehydrogenase: PSTAB_0151.
Step 16: 3-Oxodecanoyl-CoA <=> Octanoyl-CoA + Acetyl-CoA. Octanoyl-CoA + Acetyl-CoA <=> CoA + 3-Oxodecanoyl-CoA (R03778, EC 2.3.1.16). Catalysed by acetyl-CoA acyltransferase: PSTAB_2403, fadA.
Step 17: Octanoyl-CoA => trans-Oct-2-enoyl-CoA. Octanoyl-CoA + FAD <=> trans-Oct-2-enoyl-CoA + FADH2 (R03777, EC 1.3.8.7, 1.3.99.-). Catalysed by acyl-CoA dehydrogenase: PSTAB_2082, acd, PSTAB_3524; acyl-CoA dehydrogenase: fadE.
Step 18: trans-Oct-2-enoyl-CoA <=> (S)-3-Hydroxyoctanoyl-CoA. (S)-3-Hydroxyoctanoyl-CoA <=> trans-Oct-2-enoyl-CoA + H2O (R04746, EC 4.2.1.17). Catalysed by enoyl-CoA hydratase: PSTAB_1820; 3-hydroxyacyl-CoA dehydrogenase / enoyl-CoA hydratase / 3-hydroxybutyryl-CoA epimerase / enoyl-CoA isomerase: faoA.
Step 19: (S)-3-Hydroxyoctanoyl-CoA <=> 3-Oxooctanoyl-CoA. (S)-3-Hydroxyoctanoyl-CoA + NAD+ <=> 3-Oxooctanoyl-CoA + NADH + H+ (R04745, EC 1.1.1.35). Catalysed by 3-hydroxyacyl-CoA dehydrogenase / enoyl-CoA hydratase / 3-hydroxybutyryl-CoA epimerase / enoyl-CoA isomerase: faoA; 3-hydroxyacyl-CoA dehydrogenase: PSTAB_0151.
Step 20: 3-Oxooctanoyl-CoA <=> Hexanoyl-CoA + Acetyl-CoA. Hexanoyl-CoA + Acetyl-CoA <=> CoA + 3-Oxooctanoyl-CoA (R04747, EC 2.3.1.16). Catalysed by acetyl-CoA acyltransferase: PSTAB_2403, fadA.
Step 21: Hexanoyl-CoA => trans-Hex-2-enoyl-CoA. Hexanoyl-CoA + FAD <=> trans-Hex-2-enoyl-CoA + FADH2 (R04751, EC 1.3.8.1, 1.3.8.7, 1.3.99.-). Catalysed by butyryl-CoA dehydrogenase: PSTAB_1812; acyl-CoA dehydrogenase: PSTAB_2082, acd, PSTAB_3524; acyl-CoA dehydrogenase: fadE.
Step 22: trans-Hex-2-enoyl-CoA <=> (S)-Hydroxyhexanoyl-CoA. (S)-Hydroxyhexanoyl-CoA <=> trans-Hex-2-enoyl-CoA + H2O (R04749, EC 4.2.1.17). Catalysed by enoyl-CoA hydratase: PSTAB_1820; 3-hydroxyacyl-CoA dehydrogenase / enoyl-CoA hydratase / 3-hydroxybutyryl-CoA epimerase / enoyl-CoA isomerase: faoA.
Step 23: (S)-Hydroxyhexanoyl-CoA <=> 3-Oxohexanoyl-CoA. (S)-Hydroxyhexanoyl-CoA + NAD+ <=> 3-Oxohexanoyl-CoA + NADH + H+ (R04748, EC 1.1.1.35). Catalysed by 3-hydroxyacyl-CoA dehydrogenase / enoyl-CoA hydratase / 3-hydroxybutyryl-CoA epimerase / enoyl-CoA isomerase: faoA; 3-hydroxyacyl-CoA dehydrogenase: PSTAB_0151.
Step 24: 3-Oxohexanoyl-CoA <=> Butanoyl-CoA + Acetyl-CoA. Acetyl-CoA + Butanoyl-CoA <=> CoA + 3-Oxohexanoyl-CoA (R01177, EC 2.3.1.16, 2.3.1.9). Catalysed by acetyl-CoA C-acetyltransferase: PSTAB_1811, PSTAB_3259; acetyl-CoA acyltransferase: PSTAB_2403, fadA.
Step 25: Butanoyl-CoA => Crotonoyl-CoA. Butanoyl-CoA + FAD <=> FADH2 + Crotonoyl-CoA (R01175, EC 1.3.8.1, 1.3.8.7, 1.3.99.-). Catalysed by butyryl-CoA dehydrogenase: PSTAB_1812; acyl-CoA dehydrogenase: PSTAB_2082, acd, PSTAB_3524; acyl-CoA dehydrogenase: fadE.
Step 26: Crotonoyl-CoA <=> (S)-3-Hydroxybutanoyl-CoA. (S)-3-Hydroxybutanoyl-CoA <=> Crotonoyl-CoA + H2O (R03026, EC 4.2.1.17). Catalysed by enoyl-CoA hydratase: PSTAB_1820; 3-hydroxyacyl-CoA dehydrogenase / enoyl-CoA hydratase / 3-hydroxybutyryl-CoA epimerase / enoyl-CoA isomerase: faoA.
Step 27: (S)-3-Hydroxybutanoyl-CoA <=> Acetoacetyl-CoA. (S)-3-Hydroxybutanoyl-CoA + NAD+ <=> Acetoacetyl-CoA + NADH + H+ (R01975, EC 1.1.1.35). Catalysed by 3-hydroxyacyl-CoA dehydrogenase / enoyl-CoA hydratase / 3-hydroxybutyryl-CoA epimerase / enoyl-CoA isomerase: faoA; 3-hydroxyacyl-CoA dehydrogenase: PSTAB_0151.
Step 28: Acetoacetyl-CoA <=> Acetyl-CoA. 2 Acetyl-CoA <=> CoA + Acetoacetyl-CoA (R00238, EC 2.3.1.16, 2.3.1.9). Catalysed by acetyl-CoA C-acetyltransferase: PSTAB_1811, PSTAB_3259; acetyl-CoA acyltransferase: PSTAB_2403, fadA.

Further reactions:
  Hexadecanoic acid <=> Palmitoyl-CoA. ATP + Hexadecanoic acid + CoA <=> AMP + Palmitoyl-CoA + Diphosphate (R01280, EC 6.2.1.3). Catalysed by long-chain-fatty-acid---CoA ligase: PSTAB_0158, fadD (PSTAB_3001), PSTAB_3002, PSTAB_0803.
  (S)-3-Hydroxybutanoyl-CoA <=> (R)-3-Hydroxybutanoyl-CoA (R03276, EC 5.1.2.3). Catalysed by 3-hydroxyacyl-CoA dehydrogenase / enoyl-CoA hydratase / 3-hydroxybutyryl-CoA epimerase / enoyl-CoA isomerase: faoA.
  Glutaryl-CoA => Crotonoyl-CoA. Glutaryl-CoA + FAD <=> FADH2 + Crotonoyl-CoA + CO2 (R02487, EC 1.3.8.6). Catalysed by glutaryl-CoA dehydrogenase: gcdH (PSTAB_0473).
  cis,cis-3,6-Dodecadienoyl-CoA <=> trans,cis-Lauro-2,6-dienoyl-CoA (R04756, EC 5.3.3.8). Catalysed by 3-hydroxyacyl-CoA dehydrogenase / enoyl-CoA hydratase / 3-hydroxybutyryl-CoA epimerase / enoyl-CoA isomerase: faoA.
  Primary alcohol <=> Aldehyde. Primary alcohol + NAD+ <=> Aldehyde + NADH + H+ (R00623, EC 1.1.1.1). Catalysed by S-(hydroxymethyl)glutathione dehydrogenase / alcohol dehydrogenase: adhC (PSTAB_1467); alcohol dehydrogenase, propanol-preferring: adhA (PSTAB_0773), adhA (PSTAB_4136).
  Oxidized rubredoxin => Reduced rubredoxin. 2 Reduced rubredoxin + NAD+ + H+ <=> 2 Oxidized rubredoxin + NADH (R02000, EC 1.18.1.1). Catalysed by rubredoxin---NAD+ reductase: rubB (PSTAB_0469).

Other genes on the map:
  PSTAB_3643: aldehyde dehydrogenase family protein [K00138; EC 1.2.1.-]

Modules complete in this genome:
  beta-Oxidation, acyl-CoA synthesis (M00086)
  beta-Oxidation (M00087)
